Plant polysaccharide degradation in Bacillus cereus ISP3191
Subsystem of AGORA2 Bacillus cereus ISP3191, a genome-scale metabolic model of Bacillus cereus ISP3191, version 2.01. It holds 5 reactions and 4 genes.

1. UDP-apiose:apigenin 7-O-beta-D-glucoside 2-O-beta-D-apiofuranosyltransferase (ABGAFT)
   Apigenin 7-O-beta-D-glucoside + UDP-apiose <-> Apigenin 7-O-[beta-D-apiosyl-(1->2)-beta-D-glucoside] + H+ + UDP  (cytosol)
   Genes: IGW_RS02405

2. Beta-2-1 fructan degradation, extracellular (KESTOASEe), EC 3.2.1.65
   2 H2O + Kestose (2 fru, 1 glc inulin-type fructo-oligosaccharide) -> 2 D-Fructose + D-glucose  (extracellular space)

3. Beta-2-1 fructan degradation, extracellular (KESTOPTASEe), EC 3.2.1.65
   4 H2O + Kestopentaose (4 fru, 1 glc inulin-type fructo-oligosaccharide) -> 4 D-Fructose + D-glucose  (extracellular space)

4. Beta-2-1 fructan degradation, extracellular (KESTOTTRASEe), EC 3.2.1.65
   3 H2O + Kestotetraose (3 fru, 1 glc inulin-type fructo-oligosaccharide) -> 3 D-Fructose + D-glucose  (extracellular space)

5. sucrose hydrolyzing enzyme (SUCR), EC 3.2.1.26
   H2O + Sucrose -> D-Fructose + D-glucose  (cytosol)
   Genes: WP_001044737.1 or WP_002156770.1 or IGW_RS04445
   MetaNetX MNXR93687

Genes: IGW_RS02405, WP_001044737.1, WP_002156770.1, IGW_RS04445